Path2Models BMID000000140505: Tropane, piperidine and pyridine alkaloid biosynthesis
Organism: Escherichia coli (strain B / REL606)
5 reactions and 11 genes.
The model assigns no subsystems; reactions are grouped by the KEGG pathway of their KEGG reaction, so a group may be only a fragment of its pathway. Arrows are two-way because the pipeline did not curate directions.

reaction | equation | compartment | EC | gene rule | PMID
L-lysine carboxy-lyase (cadaverine-forming) | H(+) + L-lysinium(1+) <=> CO(2) + cadaverine | intracellular | 4.1.1.18 | ECB_00184 or ECB_04002 or MetaCyc_GCQD_362_MONOMER or MetaCyc_GCQD_4263_MONOMER | -
primary-amine oxidase | H(+) + H2O + dioxygen + cadaverine <=> H(+) + NH4(+) + hydrogen peroxide + 5-aminopentanal | intracellular | 1.4.3.21 | ECB_01358 | -
primary-amine oxidase | H(+) + NH4(+) + 1-methylpyrrolinium + hydrogen peroxide <=> H(+) + N-methylputrescinium(2+) + dioxygen | intracellular | 1.4.3.21, 1.4.3.6 | ECB_01358 | -
L-Phenylalanine:2-oxoglutarate aminotransferase | 2-oxoglutarate + L-phenylalanine <=> keto-phenylpyruvate + L-glutamate | intracellular | 2.6.1.1, 2.6.1.24, 2.6.1.42, 2.6.1.5, 2.6.1.57, 2.6.1.58, 2.6.1.60, 2.6.1.7, 2.6.1.9 | ECB_03926 or ECB_01923 or ECB_00932 or MetaCyc_GCQD_1131_MONOMER or MetaCyc_GCQD_3888_MONOMER or MetaCyc_GCQD_4187_MONOMER | -
L-phenylalanine:pyruvate aminotransferase | pyruvate + L-phenylalanine <=> keto-phenylpyruvate + L-alanine zwitterion | intracellular | 2.6.1.58 | ECB_00932 or ECB_01923 or ECB_03926 | -